Propanoate metabolism in Komagataella phaffii GS115
Subsystem of P. pastoris model iMT1026 v3 (27410/group-assignment-2021-group-8-malonic-acid-in-k-phaffii), a genome-scale metabolic model of Komagataella phaffii GS115. It holds 6 reactions and 3 genes.

reaction | equation | compartment | EC | gene rule | PMID
2HBO: 2-Hydroxybutyrate:NAD+ oxidoreductase | NAD+ + 2-Hydroxybutyrate <-> H+ + NADH + 2-Oxobutanoate | cytosol | 1.1.1.27 | - | -
AACOAT: Acetoacetyl-CoA:acetate CoA-transferase | ATP + CoA + Acetoacetate <-> Diphosphate + AMP + Acetoacetyl-CoA | mitochondria | 6.2.1.16 | - | -
MICITDm: 2-methylisocitrate dehydratase | methylisocitrate <-> H2O + (Z)-But-2-ene-1,2,3-tricarboxylate | mitochondria | 4.2.1.99 | - | -
MCITL2m: methylisocitrate lyase | methylisocitrate -> Pyruvate + Succinate | mitochondria | 4.1.3.30 | PAS_chr1-4_0338 | -
MCITSm: 2-methylcitrate synthase | H2O + Oxaloacetate + Propanoyl-CoA -> H+ + CoA + 2-Methylcitrate | mitochondria | 2.3.3.5 | PAS_chr1-1_0475 | -
MCITD: 2-methylcitrate dehydratase | 2-Methylcitrate -> H2O + (Z)-But-2-ene-1,2,3-tricarboxylate | mitochondria | 4.2.1.79 | PAS_chr3_0510 | -

Genes: PAS_chr3_0510, PAS_chr1-4_0338, PAS_chr1-1_0475